Pathway: alpha-Linolenic acid metabolism - Escherichia coli DH1
KEGG pathway edh00592
Organism: Escherichia coli DH1 (Prokaryotes > Bacteria > Enterobacteria > Escherichia)
Derived from the reference map by orthology, which does not show that the pathway is active here.
Class: Metabolism > Lipid metabolism

[Reactions]
* 3-Oxo-OPC8-CoA => OPC6-CoA. OPC6-CoA + Acetyl-CoA <=> CoA + 3-Oxo-OPC8-CoA (R07891, EC 2.3.1.16). Catalysed by acetyl-CoA acyltransferase: EcDH1_1315, EcDH1_4136.
* 3-Oxo-OPC6-CoA => OPC4-CoA. OPC4-CoA + Acetyl-CoA <=> CoA + 3-Oxo-OPC6-CoA (R07895, EC 2.3.1.16). Catalysed by acetyl-CoA acyltransferase: EcDH1_1315, EcDH1_4136.
* 3-Oxo-OPC4-CoA => (+)-7-Isojasmonic acid CoA. (+)-7-Isojasmonic acid CoA + Acetyl-CoA <=> CoA + 3-Oxo-OPC4-CoA (R07899, EC 2.3.1.16). Catalysed by acetyl-CoA acyltransferase: EcDH1_1315, EcDH1_4136.
* Phosphatidylcholine => (9Z,12Z,15Z)-Octadecatrienoic acid. Phosphatidylcholine + H2O <=> 1-Acyl-sn-glycero-3-phosphocholine + (9Z,12Z,15Z)-Octadecatrienoic acid (R07859, EC 3.1.1.4). Catalysed by phospholipase A1/A2: EcDH1_4158.
* Phosphatidylcholine => (9Z,12Z,15Z)-Octadecatrienoic acid. Phosphatidylcholine + H2O <=> 2-Acyl-sn-glycero-3-phosphocholine + (9Z,12Z,15Z)-Octadecatrienoic acid (R07860, EC 3.1.1.32). Catalysed by phospholipase A1/A2: EcDH1_4158.
